One subsystem of Lactobacillus pobuzihii E100301 = KCTC 13174 (Tjmoutinho/Lactobacillus), a genome-scale metabolic model of Ligilactobacillus pobuzihii E100301 = KCTC 13174: 7 reactions and 5 genes.
The model file names no subsystems; reactions are grouped by the subsystem or pathway that their identifiers have in BiGG, VMH, KEGG or MetaCyc, so a group may be only a fragment of its pathway.

1. 5,10-methylenetetrahydrofolate:NADP+ oxidoreductase, EC 1.5.1.5
   NADP + 5-10-Methylenetetrahydrofolate ⇌ NADPH + 5-10-Methenyltetrahydrofolate  (cytosol)
   Genes: 1242253_._4_._peg_._803 and 1242253_._4_._peg_._803

2. 5,10-Methenyltetrahydrofolate 5-hydrolase(decyclizing), EC 3.5.4.9
   H2O + 5-10-Methenyltetrahydrofolate ⇌ H+ + 10-Formyltetrahydrofolate  (cytosol)
   Genes: 1242253_._4_._peg_._218 or (1242253_._4_._peg_._803 and 1242253_._4_._peg_._803)

3. Formate:tetrahydrofolate ligase (ADP-forming), EC 6.3.4.3
   ATP + Formate + Tetrahydrofolate ⇌ ADP + Phosphate + 10-Formyltetrahydrofolate  (cytosol)
   Genes: 1242253_._4_._peg_._218

4. 5-Formyltetrahydrofolate:L-glutamate N-formiminotransferase, EC 2.1.2.5
   L-Glutamate + 5-Formyltetrahydrofolate ⇌ H+ + Tetrahydrofolate + N-Formyl-L-glutamate  (cytosol)
   Genes: 1242253_._4_._peg_._50

5. 5,6,7,8-Tetrahydrofolate:NADP+ oxidoreductase, EC 1.5.1.3
   NADP + Tetrahydrofolate ⇌ NADPH + H+ + Dihydrofolate  (cytosol)
   Genes: 1242253_._4_._peg_._1963

6. Dihydrofolate:NADP+ oxidoreductase, EC 1.5.1.3
   NADP + Dihydrofolate ⇌ NADPH + H+ + Folate  (cytosol)
   Genes: 1242253_._4_._peg_._1963

7. 5-Formyltetrahydrofolate cyclo-ligase (ADP-forming), EC 6.3.3.2
   ATP + 5-Formyltetrahydrofolate → ADP + Phosphate + 5-10-Methenyltetrahydrofolate  (cytosol)
   Genes: 1242253_._4_._peg_._37

Subsystem: One carbon pool by folate